84112.437 (emmamglass/ProbioticsAndWomensHealth): Metabolism of xenobiotics by cytochrome P450
Organism: Eggerthella lenta
20 reactions and 2 genes.
The model file names no subsystems; reactions are grouped by the subsystem or pathway that their identifiers have in BiGG, VMH, KEGG or MetaCyc, so a group may be only a fragment of its pathway.
Gene identifiers with a prefix, such as ele:Elen_2478, appear to be sequence matches in KEGG and can belong to other species.

reaction | equation | compartment | EC | gene rule | PMID
rxn32682_c: Trichloroethanol:NAD+ oxidoreductase | Chloral hydrate + NADH + H+ <-> Trichloroethanol + H2O + NAD | cytosol | 1.1.1.1 | ele:Elen_2478 | -
rxn16246_c: glutathione-S-transferase | 2,3-Epoxyaflatoxin B1 + GSH <-> Aflatoxin B1exo-8,9-epoxide-GSH | cytosol | 2.5.1.18 | gei:GEI7407_0628 | -
rxn04895_c: 1,1-Dichloroethylene-Epoxide:Glutathione S-(Chloroepoxyethyl)Transferase [2-(S-Glutathionyl)Acetyl-Chloride-Forming] | 2,2-Dichlorooxirane + GSH <-> 2-(S-Glutathionyl)acetyl chloride + H+ + Cl- | cytosol | 2.5.1.18 | gei:GEI7407_0628 | -
rxn04903_c: Trichloroethene:Glutathione S-(1,2-Dichlorovinyl)Transferase | TCE + GSH <-> DCVG + H+ + Cl- | cytosol | 2.5.1.18 | gei:GEI7407_0628 | -
rxn07181_c: 2-(S-Glutathionyl)Acetyl-Chloride:Glutathione 2-(S-Glutathionyl)Acetyltransferase | GSH + 2-(S-Glutathionyl)acetyl chloride <-> 2-(S-Glutathionyl)acetyl glutathione + H+ + Cl- | cytosol | 2.5.1.18 | gei:GEI7407_0628 | -
rxn04896_c: Chloroacetyl-Chloride:Glutathione S-Chloroacetyltransferase | Chloroacetyl chloride + GSH <-> S-(2-Chloroacetyl)glutathione + H+ + Cl- | cytosol | 2.5.1.18 | gei:GEI7407_0628 | -
rxn04832_c: 1-Nitro-5-Hydroxy-6-Glutathionyl-5,6-Dihydronaphthalene Glutathione-Lyase (Epoxide-Forming) | 1-Nitronaphthalene-5,6-oxide + GSH <-> 1-Nitro-5-hydroxy-6-glutathionyl-5,6-dihydronaphthalene | cytosol | 2.5.1.18 | gei:GEI7407_0628 | -
rxn04830_c: 1-Nitro-7-Hydroxy-8-Glutathionyl-7,8-Dihydronaphthalene Glutathione-Lyase (Epoxide-Forming) | 1-Nitronaphthalene-7,8-oxide + GSH <-> 1-Nitro-7-hydroxy-8-glutathionyl-7,8-dihydronaphthalene | cytosol | 2.5.1.18 | gei:GEI7407_0628 | -
rxn04873_c: 2,3-Dihydro-2-S-Glutathionyl-3-Hydroxy Bromobenzene Glutathione-Lyase (Epoxide-Forming) | Bromobenzene-2,3-oxide + GSH <-> 2,3-Dihydro-2-S-glutathionyl-3-hydroxy bromobenzene | cytosol | 2.5.1.18 | gei:GEI7407_0628 | -
rxn15652_c: 7,8-dihydro-7-hydroxy-8-S-glutathionyl-benzo[a]pyrene hydrolase | Benzo[a]pyrene-cis-7,8-dihydrodiol + GSH <-> 7,8-Dihydro-7-hydroxy-8-S-glutathionyl-benzo[a]pyrene + H2O | cytosol | 2.5.1.18 | gei:GEI7407_0628 | -
rxn04811_c: (1S)-Hydroxy-(2S)-Glutathionyl-1,2-Dihydronaphthalene Glutathione-Lyase (Epoxide-Forming) | (1S,2R)-Naphthalene epoxide + GSH <-> (1S)-Hydroxy-(2S)-glutathionyl-1,2-dihydronaphthalene | cytosol | 2.5.1.18 | gei:GEI7407_0628 | -
rxn04894_c: S-(2,2-Dichloro-1-Hydroxy)Ethyl-Glutathione 2,2-Dichloroacetaldehyde-Lyase (Glutathione-Forming) | 2,2-Dichloroacetaldehyde + GSH <-> S-(2,2-Dichloro-1-hydroxy)ethyl glutathione | cytosol | 2.5.1.18 | gei:GEI7407_0628 | -
rxn04886_c: 4,5-Dihydro-4-Hydroxy-5-S-Glutathionyl-Benzo[A]Pyrene Glutathione-Lyase (Epoxide-Forming) | Benzo[a]pyrene-4,5-oxide + GSH <-> 4,5-Dihydro-4-hydroxy-5-S-glutathionyl-benzo[a]pyrene | cytosol | 2.5.1.18 | gei:GEI7407_0628 | -
rxn31883_c: 2-Bromoacetaldehyde:Glutathione S-(Formylmethyl)Transferase | 2-Bromoacetaldehyde + GSH <-> HBr + S-(Formylmethyl)glutathione + H+ | cytosol | 2.5.1.18 | gei:GEI7407_0628 | -
rxn32152_c: 1,2-Dibromoethane:Glutathione Ethylenetransferase | 1,2-Dibromoethane + GSH <-> Glutathione episulfonium ion + H+ + 2 HBr | cytosol | 2.5.1.18 | gei:GEI7407_0628 | -
rxn04810_c: (1R)-Glutathionyl-(2R)-Hydroxy-1,2-Dihydronaphthalene Glutathione-Lyase (Epoxide-Forming) | GSH + (1S,2R)-Naphthalene epoxide <-> (1R)-Glutathionyl-(2R)-hydroxy-1,2-dihydronaphthalene | cytosol | 2.5.1.18 | gei:GEI7407_0628 | -
rxn04872_c: 3,4-Dihydro-3-Hydroxy-4-S-Glutathionyl Bromobenzene Glutathione-Lyase (Epoxide-Forming) | Bromobenzene-3,4-oxide + GSH <-> 3,4-Dihydro-3-hydroxy-4-S-glutathionyl bromobenzene | cytosol | 2.5.1.18 | gei:GEI7407_0628 | -
rxn04833_c: 1-Nitro-5-Glutathionyl-6-Hydroxy-5,6-Dihydronaphthalene Glutathione-Lyase (Epoxide-Forming) | GSH + 1-Nitronaphthalene-5,6-oxide <-> 1-Nitro-5-glutathionyl-6-hydroxy-5,6-dihydronaphthalene | cytosol | 2.5.1.18 | gei:GEI7407_0628 | -
rxn04809_c: (1R)-Hydroxy-(2R)-Glutathionyl-1,2-Dihydronaphthalene Glutathione-Lyase (Epoxide-Forming) | (1R,2S)-Naphthalene epoxide + GSH <-> (1R)-Hydroxy-(2R)-glutathionyl-1,2-dihydronaphthalene | cytosol | 2.5.1.18 | gei:GEI7407_0628 | -
rxn04831_c: 1-Nitro-7-Glutathionyl-8-Hydroxy-7,8-Dihydronaphthalene Glutathione-Lyase (Epoxide-Forming) | GSH + 1-Nitronaphthalene-7,8-oxide <-> 1-Nitro-7-glutathionyl-8-hydroxy-7,8-dihydronaphthalene | cytosol | 2.5.1.18 | gei:GEI7407_0628 | -

Genes: ele:Elen_2478, gei:GEI7407_0628